iML1515_standlized (Lactobacillus_reuteri_MM41A_GEM): Transport, Inner Membrane (part 3 of 3)
Organism: Escherichia coli str. K-12 substr. MG1655
366 reactions and 299 genes.
The model file names no subsystems; reactions are grouped by the subsystem or pathway that their identifiers have in BiGG, VMH, KEGG or MetaCyc, so a group may be only a fragment of its pathway.

235. Phosphatidate transport via ABC system (n-C14:1, periplasm)
   ATP [cytosol] + H2O [cytosol] + 1,2-ditetradec-7-enoyl-sn-glycerol 3-phosphate [cytosol] -> ADP [cytosol] + H+ [cytosol] + 1,2-ditetradec-7-enoyl-sn-glycerol 3-phosphate [periplasm] + Phosphate [cytosol]
   Genes: msbA [b0914]

236. Phosphatidate transport via ABC system (n-C16:1, periplasm)
   ATP [cytosol] + H2O [cytosol] + 1,2-dihexadec-9-enoyl-sn-glycerol 3-phosphate [cytosol] -> ADP [cytosol] + H+ [cytosol] + 1,2-dihexadec-9-enoyl-sn-glycerol 3-phosphate [periplasm] + Phosphate [cytosol]
   Genes: msbA [b0914]

237. Phosphatidate transport via ABC system (n-C18:0, periplasm)
   ATP [cytosol] + H2O [cytosol] + 1,2-dioctadecanoyl-sn-glycerol 3-phosphate [cytosol] -> ADP [cytosol] + H+ [cytosol] + 1,2-dioctadecanoyl-sn-glycerol 3-phosphate [periplasm] + Phosphate [cytosol]
   Genes: msbA [b0914]

238. Phosphatidylethanolamine transport via ABC system (n-C12:0, periplasm)
   ATP [cytosol] + H2O [cytosol] + Phosphatidylethanolamine (didodecanoyl, n-C12:0) [cytosol] -> ADP [cytosol] + H+ [cytosol] + Phosphatidylethanolamine (didodecanoyl, n-C12:0) [periplasm] + Phosphate [cytosol]
   Genes: msbA [b0914]

239. Phosphatidylethanolamine transport via ABC system (n-C18:0, periplasm)
   ATP [cytosol] + H2O [cytosol] + Phosphatidylethanolamine (dioctadecanoyl, n-C18:0) [cytosol] -> ADP [cytosol] + H+ [cytosol] + Phosphatidylethanolamine (dioctadecanoyl, n-C18:0) [periplasm] + Phosphate [cytosol]
   Genes: msbA [b0914]

240. Thiol:disulfide reductase (DsbC)
   Protein disulfide isomerase II (oxidized) [periplasm] + Fused thiol:disulfide interchange protein (reduced) [cytosol] -> Protein disulfide isomerase II (reduced) [periplasm] + Fused thiol:disulfide interchange protein (oxidized) [cytosol]
   Genes: dsbC [b2893] and dsbD [b4136]

241. L-Cysteinylglycine (Cys-Gly) transport via ABC system (periplasm)
   ATP [cytosol] + Cys Gly [periplasm] + H2O [cytosol] -> ADP [cytosol] + Cys Gly [cytosol] + H+ [cytosol] + Phosphate [cytosol]
   Genes: dppF [b3540] and dppC [b3542] and dppA [b3544] and dppB [b3543] and dppD [b3541]

242. Phosphatidylethanolamine transport via ABC system (n-C18:1, periplasm)
   ATP [cytosol] + H2O [cytosol] + Phosphatidylethanolamine (dioctadec-11-enoyl, n-C18:1) [cytosol] -> ADP [cytosol] + H+ [cytosol] + Phosphatidylethanolamine (dioctadec-11-enoyl, n-C18:1) [periplasm] + Phosphate [cytosol]
   Genes: msbA [b0914]

243. 1,2 diacylglycerol transport via flipping (periplasm to cytoplasm, n-C16:1)
   1,2-Diacyl-sn-glycerol (dihexadec-9-enoyl, n-C16:1) [periplasm] -> 1,2-Diacyl-sn-glycerol (dihexadec-9-enoyl, n-C16:1) [cytosol]

244. 1,2 diacylglycerol transport via flipping (periplasm to cytoplasm, n-C18:1)
   1,2-Diacyl-sn-glycerol (dioctadec-11-enoyl, n-C18:1) [periplasm] -> 1,2-Diacyl-sn-glycerol (dioctadec-11-enoyl, n-C18:1) [cytosol]

245. Thiol:disulfide reductase (DsbG)
   Fused thiol:disulfide interchange protein (reduced) [cytosol] + Periplasmic disulfide isomerase/thiol-disulphide oxidase (oxidized) [periplasm] -> Fused thiol:disulfide interchange protein (oxidized) [cytosol] + Periplasmic disulfide isomerase/thiol-disulphide oxidase (reduced) [periplasm]
   Genes: dsbG [b0604] and dsbD [b4136]

246. D-serine transport in via proton symport (periplasm)
   H+ [periplasm] + D-Serine [periplasm] -> H+ [cytosol] + D-Serine [cytosol]
   Genes: cycA [b4208]

247. Fructoselysine transport via proton symport (periplasm)
   Fructoselysine [periplasm] + H+ [periplasm] -> Fructoselysine [cytosol] + H+ [cytosol]
   Genes: frlA [b3370]

248. 2,3-diaminopropionate transport in via proton symport
   2,3-diaminopropionate [periplasm] + H+ [periplasm] -> 2,3-diaminopropionate [cytosol] + H+ [cytosol]

249. 5-Dehydro-D-gluconate transport via proton symport, reversible (periplasm)
   5-Dehydro-D-gluconate [periplasm] + H+ [periplasm] <-> 5-Dehydro-D-gluconate [cytosol] + H+ [cytosol]
   Genes: idnT [b4265]

250. D-galactonate transport via proton symport (periplasm)
   D-Galactonate [periplasm] + H+ [periplasm] -> D-Galactonate [cytosol] + H+ [cytosol]
   Genes: dgoT [b3691]

251. Na+/Propionate symporter (periplasm)
   Sodium [periplasm] + Propionate (n-C3:0) [periplasm] -> Sodium [cytosol] + Propionate (n-C3:0) [cytosol]
   Genes: putP [b1015]

252. Orotate transport via proton symport (2 H) (periplasm)
   2 H+ [periplasm] + Orotate [periplasm] -> 2 H+ [cytosol] + Orotate [cytosol]
   Genes: dctA [b3528]

253. D-Malate transport via proton symport (2 H) (periplasm)
   2 H+ [periplasm] + D-Malate [periplasm] -> 2 H+ [cytosol] + D-Malate [cytosol]
   Genes: dctA [b3528]

254. Psicoselysine transport via proton symport (periplasm)
   H+ [periplasm] + Psicoselysine [periplasm] -> H+ [cytosol] + Psicoselysine [cytosol]
   Genes: frlA [b3370]

255. Beta-alanine transport in via proton symport (periplasm)
   Beta-Alanine [periplasm] + H+ [periplasm] -> Beta-Alanine [cytosol] + H+ [cytosol]
   Genes: cycA [b4208]

256. D-alanine transport in via proton symport (periplasm)
   D-Alanine [periplasm] + H+ [periplasm] -> D-Alanine [cytosol] + H+ [cytosol]
   Genes: cycA [b4208]

257. L-galactonate transport via proton symport (periplasm)
   L-Galactonate [periplasm] + H+ [periplasm] -> L-Galactonate [cytosol] + H+ [cytosol]
   Genes: lgoT [b4356]

258. Thymine transport out via proton antiport (periplasm)
   H+ [periplasm] + Thymine [cytosol] -> H+ [cytosol] + Thymine [periplasm]

259. Ethanolamine transport in via proton symport
   Ethanolamine [periplasm] + H+ [periplasm] -> Ethanolamine [cytosol] + H+ [cytosol]

260. Ethanol reversible transport via diffusion (periplasm)
   Ethanol [periplasm] <-> Ethanol [cytosol]
   Genes: none (spontaneous)

261. L-alanyl-D-glutamate transport in via proton symport (periplasm)
   L-alanine-D-glutamate [periplasm] + H+ [periplasm] -> L-alanine-D-glutamate [cytosol] + H+ [cytosol]
   Genes: dtpB [b3496] or dtpD [b0709] or dtpA [b1634] or dtpC [b4130]

262. L-alanyl-L-glutamate transport in via proton symport (periplasm)
   L-alanine-L-glutamate [periplasm] + H+ [periplasm] -> L-alanine-L-glutamate [cytosol] + H+ [cytosol]
   Genes: dtpC [b4130] or dtpA [b1634] or dtpB [b3496] or dtpD [b0709]

263. Methanol reversible transport via diffusion (periplasm)
   Methanol [periplasm] <-> Methanol [cytosol]
   Genes: none (spontaneous)

264. 5-Methylthio-D-ribose transport via proton symport (periplasm)
   5-Methylthio-D-ribose [cytosol] + H+ [cytosol] -> 5-Methylthio-D-ribose [periplasm] + H+ [periplasm]

265. 3-hydroxypropionate transport via proton symport (periplasm)
   3-Hydroxypropanoate [cytosol] + H+ [cytosol] -> 3-Hydroxypropanoate [periplasm] + H+ [periplasm]

266. Biotin transport via proton symport (periplasm)
   Biotin [periplasm] + H+ [periplasm] -> Biotin [cytosol] + H+ [cytosol]

267. Arbutin transport via PEP:Pyr PTS (periplasm)
   Arbutin [periplasm] + Phosphoenolpyruvate [cytosol] -> Arbutin 6-phosphate [cytosol] + Pyruvate [cytosol]
   Genes: (ptsI [b2416] and bglF [b3722] and ptsH [b2415]) or (ptsI [b2416] and ascF [b2715] and ptsH [b2415])

268. Dimethyl sulfoxide transport via diffusion (periplasm)
   Dimethyl sulfoxide [periplasm] <-> Dimethyl sulfoxide [cytosol]
   Genes: none (spontaneous)

269. Pyridoxal import
   Pyridoxal [periplasm] -> Pyridoxal [cytosol]

270. Pyridoxine import
   Pyridoxine [periplasm] -> Pyridoxine [cytosol]

271. Pyridoxamine import
   Pyridoxamine [periplasm] -> Pyridoxamine [cytosol]

272. D-tartrate transport via proton symport (3 H) (periplasm)
   3 H+ [periplasm] + D-tartrate [periplasm] -> 3 H+ [cytosol] + D-tartrate [cytosol]
   Genes: dcuB [b4123]

273. Chitobiose transport via PEP:Pyr PTS (periplasm)
   N,N'-diacetylchitobiose [periplasm] + Phosphoenolpyruvate [cytosol] -> Diacetylchitobiose-6-phosphate [cytosol] + Pyruvate [cytosol]
   Genes: ptsH [b2415] and chbC [b1737] and chbB [b1738] and chbA [b1736] and ptsI [b2416]

274. Quinate transport (periplasm)
   Quinate [periplasm] <-> Quinate [cytosol]

275. Sn-Glycerol 2-phosphate transport via ABC system (periplasm)
   ATP [cytosol] + Glycerol 2-phosphate [periplasm] + H2O [cytosol] -> ADP [cytosol] + Glycerol 2-phosphate [cytosol] + H+ [cytosol] + Phosphate [cytosol]
   Genes: ugpE [b3451] and ugpC [b3450] and ugpB [b3453] and ugpA [b3452]

276. D-xylonate reversible tranposrt (periplasm)
   D-Xylonate [periplasm] <-> D-Xylonate [cytosol]

277. 2-Deoxy-D-glucose transport via PEP:Pyr PTS (periplasm)
   2 Deoxy D glucose [periplasm] + Phosphoenolpyruvate [cytosol] -> 2 Deoxy D glucose 6 phosphate [cytosol] + Pyruvate [cytosol]
   Genes: ptsI [b2416] and manX [b1817] and ptsH [b2415] and manZ [b1819] and manY [b1818]

278. Na+/ 2,3-Dioxo-L-gulonate symport (periplasm)
   2,3-Dioxo-L-gulonate [periplasm] + Sodium [periplasm] -> 2,3-Dioxo-L-gulonate [cytosol] + Sodium [cytosol]
   Genes: yiaO [b3579] and yiaM [b3577] and yiaN [b3578]

279. F- efflux transport
   Fluoride [cytosol] -> Fluoride [periplasm]
   Genes: crcB [b0624]

280. 2,3-dihydroxypropane 1-sulfonate transporter
   2,3-Dihydroxypropane-1-sulfonate [cytosol] -> 2,3-Dihydroxypropane-1-sulfonate [periplasm]
   Genes: yihP [b3877]

281. Sulfoquinovose transporter
   Sulphoquinovose [periplasm] -> Sulphoquinovose [cytosol]
   Genes: yihO [b3876]

282. Cholate transport via proton antiport
   Cholate c [cytosol] + H+ [periplasm] -> Cholate c [periplasm] + H+ [cytosol]
   Genes: mdtM [b4337]

283. P-aminobenzoyl glutamate:H+ symporter
   4-aminobenzoyl-glutamate [periplasm] + H+ [periplasm] <-> 4-aminobenzoyl-glutamate [cytosol] + H+ [cytosol]
   Genes: abgT [b1336]

284. Cystine efflux transport
   L Cystine [cytosol] -> L Cystine [periplasm]
   Genes: yijE [b3943]

285. Transport of poly-?-1,6-N-acetyl-D-glucosamine (poly-?-1,6-N-acetyl-D-glucosamine synthase)
   Poly-?-1,6-N-acetyl-D-glucosamine [cytosol] -> Poly-?-1,6-N-acetyl-D-glucosamine [periplasm]
   Genes: pgaD [b1021] and pgaC [b1022]

286. FAD transporter, periplasm
   Flavin adenine dinucleotide oxidized [cytosol] -> Flavin adenine dinucleotide oxidized [periplasm]
   Genes: yeeO [b1985]

287. 4-hydroxybenzoate transport out via antiporter
   4-Hydroxybenzoate [cytosol] + H+ [periplasm] -> 4-Hydroxybenzoate [periplasm] + H+ [cytosol]
   Genes: aaeB [b3240] and aaeA [b3241]

288. Methane Transport(periplasm)
   Methane [cytosol] -> Methane [periplasm]

289. Uric acid transporter
   H+ [periplasm] + Urate [periplasm] -> H+ [cytosol] + Urate [cytosol]
   Genes: uacT [b2888]

290. Methylpshophonic acid abc transporter
   ATP [cytosol] + H2O [cytosol] + Methylphosphonic acid [periplasm] -> ADP [cytosol] + H+ [cytosol] + Methylphosphonic acid [cytosol] + Phosphate [cytosol]
   Genes: phnD [b4105] and phnE1 [b4104] and phnC [b4106]

291. Pseudouridine transport via permease
   Pseudouridine [periplasm] -> Pseudouridine [cytosol]
   Genes: psuT [b2164]

292. 1-O-methyl-Beta-D-glucuronate transport via proton symport (periplasm)
   H+ [periplasm] + 1-O-methyl-Beta-D-glucuronate [periplasm] -> H+ [cytosol] + 1-O-methyl-Beta-D-glucuronate [cytosol]
   Genes: uidB [b1616]

293. FMN transporter, periplasm
   FMN [cytosol] -> FMN [periplasm]
   Genes: yeeO [b1985]

294. Copper transport out via permease (no H+)
   Cu+ [cytosol] -> Cu+ [periplasm]
   Genes: mscS [b2924] or ybdG [b0577] or mscK [b0465] or mscL [b3291] or ynaI [b1330] or mscM [b4159] or ybiO [b0808]

295. L-threonine transport via ABC system (periplasm)
   ATP [cytosol] + H2O [cytosol] + L-Threonine [periplasm] -> ADP [cytosol] + H+ [cytosol] + Phosphate [cytosol] + L-Threonine [cytosol]
   Genes: livH [b3457] and livG [b3455] and livM [b3456] and livJ [b3460] and livF [b3454]

296. L-threonine efflux transport via proton antiport (periplasm)
   H+ [periplasm] + L-Threonine [cytosol] -> H+ [cytosol] + L-Threonine [periplasm]
   Genes: rhtA [b0813] or rhtC [b3823]

297. L-threonine  via sodium symport (periplasm)
   Sodium [periplasm] + L-Threonine [periplasm] -> Sodium [cytosol] + L-Threonine [cytosol]
   Genes: sstT [b3089]

298. L-threonine reversible transport via proton symport (periplasm)
   H+ [periplasm] + L-Threonine [periplasm] -> H+ [cytosol] + L-Threonine [cytosol]
   Genes: tdcC [b3116]

299. L-tryptophan reversible transport via proton symport (periplasm)
   H+ [periplasm] + L-Tryptophan [periplasm] <-> H+ [cytosol] + L-Tryptophan [cytosol]
   Genes: tnaB [b3709] or mtr [b3161] or aroP [b0112]

300. L-tryptophan transport out (periplasm)
   L-Tryptophan [cytosol] -> L-Tryptophan [periplasm]
   Genes: yddG [b1473]

301. L-tyrosine reversible transport via proton symport (periplasm)
   H+ [periplasm] + L-Tyrosine [periplasm] <-> H+ [cytosol] + L-Tyrosine [cytosol]
   Genes: tyrP [b1907] or aroP [b0112]

302. L-tyrosine transport out (periplasm)
   L-Tyrosine [cytosol] -> L-Tyrosine [periplasm]
   Genes: yddG [b1473]

303. L-valine transport via ABC system (periplasm)
   ATP [cytosol] + H2O [cytosol] + L-Valine [periplasm] -> ADP [cytosol] + H+ [cytosol] + Phosphate [cytosol] + L-Valine [cytosol]
   Genes: livG [b3455] and livM [b3456] and livH [b3457] and livJ [b3460] and livF [b3454]

304. L-valine transport out via proton antiport (periplasm)
   H+ [periplasm] + L-Valine [cytosol] -> H+ [cytosol] + L-Valine [periplasm]
   Genes: (ygaH [b2683] and ygaZ [b2682]) or yjeH [b4141]

305. L-valine reversible transport via proton symport (periplasm)
   H+ [periplasm] + L-Valine [periplasm] -> H+ [cytosol] + L-Valine [cytosol]
   Genes: brnQ [b0401]

306. L-arabinose transport via proton symport (periplasm)
   L-Arabinose [periplasm] + H+ [periplasm] <-> L-Arabinose [cytosol] + H+ [cytosol]
   Genes: araE [b2841]

307. L-arabinose transport via proton antiport (periplasm)
   L-Arabinose [cytosol] + H+ [periplasm] -> L-Arabinose [periplasm] + H+ [cytosol]
   Genes: ydeA [b1528]

308. L-arabinose transport via ABC system (periplasm), EC 3.6.3.17
   L-Arabinose [periplasm] + ATP [cytosol] + H2O [cytosol] -> ADP [cytosol] + L-Arabinose [cytosol] + H+ [cytosol] + Phosphate [cytosol]
   Genes: araF [b1901] and araH [b4460] and araG [b1900]

309. L-cysteine uptake via ABC system (periplasm), EC 3.6.3.21
   ATP [cytosol] + L-Cysteine [periplasm] + H2O [cytosol] -> ADP [cytosol] + L-Cysteine [cytosol] + H+ [cytosol] + Phosphate [cytosol]
   Genes: tcyJ [b1920] and tcyL [b1918] and tcyN [b1917]

310. L-cysteine export via ABC system (cytoplasm to periplasm), EC 3.6.3.21
   ATP [cytosol] + L-Cysteine [cytosol] + H2O [cytosol] -> ADP [cytosol] + L-Cysteine [periplasm] + H+ [cytosol] + Phosphate [cytosol]
   Genes: cydD [b0887] and cydC [b0886]

311. L-cysteine export via facilitated transport
   L-Cysteine [cytosol] -> L-Cysteine [periplasm]
   Genes: eamB [b2578] or eamA [b1533]

312. L-alanine transport via ABC system (periplasm)
   L-Alanine [periplasm] + ATP [cytosol] + H2O [cytosol] -> ADP [cytosol] + L-Alanine [cytosol] + H+ [cytosol] + Phosphate [cytosol]
   Genes: livJ [b3460] and livM [b3456] and livF [b3454] and livG [b3455] and livH [b3457]

313. L-alanine export via facilited diffusion
   L-Alanine [cytosol] -> L-Alanine [periplasm]
   Genes: alaE [b2670]

314. L-alanine transport in via sodium symport (periplasm)
   L-Alanine [periplasm] + Sodium [periplasm] -> L-Alanine [cytosol] + Sodium [cytosol]
   Genes: yaaJ [b0007]

315. L-alanine transport in via proton symport (periplasm)
   L-Alanine [periplasm] + H+ [periplasm] -> L-Alanine [cytosol] + H+ [cytosol]
   Genes: cycA [b4208] or dtpC [b4130]

316. Choline transport via ABC system (periplasm)
   ATP [cytosol] + Choline [periplasm] + H2O [cytosol] -> ADP [cytosol] + Choline [cytosol] + H+ [cytosol] + Phosphate [cytosol]
   Genes: osmF [b2131] and yehX [b2129] and yehW [b2128] and yehY [b2130]

317. Choline transport via proton antiport (periplasm)
   Choline [cytosol] + H+ [periplasm] -> Choline [periplasm] + H+ [cytosol]
   Genes: emrE [b0543]

318. Choline transport via proton symport (periplasm)
   Choline [periplasm] + H+ [periplasm] -> Choline [cytosol] + H+ [cytosol]
   Genes: betT [b0314] or yeaV [b1801]

319. Lysine/Cadaverine antiporter (periplasm)
   1,5-Diaminopentane [cytosol] + H+ [periplasm] + L-Lysine [periplasm] -> 1,5-Diaminopentane [periplasm] + H+ [cytosol] + L-Lysine [cytosol]
   Genes: cadB [b4132]

320. L-lysine transport out via proton antiport (cytoplasm to periplasm)
   H+ [periplasm] + L-Lysine [cytosol] -> H+ [cytosol] + L-Lysine [periplasm]
   Genes: argO [b2923] or lysO [b0874]

321. L-lysine transport via ABC system (periplasm), EC 3.6.3.21
   ATP [cytosol] + H2O [cytosol] + L-Lysine [periplasm] -> ADP [cytosol] + H+ [cytosol] + L-Lysine [cytosol] + Phosphate [cytosol]
   Genes: argT [b2310] and hisQ [b2308] and hisP [b2306] and hisM [b2307]

322. L-lysine transport in via proton symport (periplasm)
   H+ [periplasm] + L-Lysine [periplasm] -> H+ [cytosol] + L-Lysine [cytosol]
   Genes: lysP [b2156]

323. Formate transport via diffusion (cytoplasm to periplasm)
   Formate [cytosol] -> Formate [periplasm]
   Genes: focA [b0904] or focB [b2492]

324. Formate transport via proton symport (uptake only, periplasm)
   Formate [periplasm] + H+ [periplasm] -> Formate [cytosol] + H+ [cytosol]
   Genes: focA [b0904] or focB [b2492]

325. L-carnitine/D-carnitine antiporter (periplasm)
   D-Carnitine [cytosol] + L-Carnitine [periplasm] -> D-Carnitine [periplasm] + L-Carnitine [cytosol]
   Genes: caiT [b0040]

326. D-carnitine outward transport (H+ antiport)
   D-Carnitine [periplasm] + H+ [periplasm] <-> D-Carnitine [cytosol] + H+ [cytosol]
   Genes: proP [b4111]

327. D-carnitine transport via ABC system (periplasm)
   ATP [cytosol] + D-Carnitine [periplasm] + H2O [cytosol] -> ADP [cytosol] + D-Carnitine [cytosol] + H+ [cytosol] + Phosphate [cytosol]
   Genes: proV [b2677] and proX [b2679] and proW [b2678]

328. L-isoleucine transport via ABC system (periplasm)
   ATP [cytosol] + H2O [cytosol] + L-Isoleucine [periplasm] -> ADP [cytosol] + H+ [cytosol] + L-Isoleucine [cytosol] + Phosphate [cytosol]
   Genes: livH [b3457] and livG [b3455] and livM [b3456] and livJ [b3460] and livF [b3454]

329. L-isoleucine transport out via proton antiport (periplasm)
   H+ [periplasm] + L-Isoleucine [cytosol] -> H+ [cytosol] + L-Isoleucine [periplasm]
   Genes: yjeH [b4141]

330. L-isoleucine reversible transport via proton symport (periplasm)
   H+ [periplasm] + L-Isoleucine [periplasm] -> H+ [cytosol] + L-Isoleucine [cytosol]
   Genes: brnQ [b0401]

331. Indole transport via proton symport, irreversible (periplasm)
   H+ [cytosol] + Indole [cytosol] -> H+ [periplasm] + Indole [periplasm]
   Genes: acrE [b3265] and acrF [b3266] and tolC [b3035]

332. Indole transport via proton symport, reversible (periplasm)
   H+ [periplasm] + Indole [periplasm] -> H+ [cytosol] + Indole [cytosol]
   Genes: mtr [b3161]

333. Inosine transport in via proton symport (periplasm)
   H+ [periplasm] + Inosine [periplasm] -> H+ [cytosol] + Inosine [cytosol]
   Genes: xapB [b2406] or nupG [b2964] or nupC [b2393]

334. Inosine transport out via proton antiport (perisplasm)
   H+ [periplasm] + Inosine [cytosol] -> H+ [cytosol] + Inosine [periplasm]
   Genes: nepI [b3662]

335. L-leucine transport via ABC system (periplasm)
   ATP [cytosol] + H2O [cytosol] + L-Leucine [periplasm] -> ADP [cytosol] + H+ [cytosol] + L-Leucine [cytosol] + Phosphate [cytosol]
   Genes: (livF [b3454] and livJ [b3460] and livG [b3455] and livH [b3457] and livM [b3456]) or (livH [b3457] and livM [b3456] and livK [b3458] and livG [b3455] and livF [b3454])

336. L-leucine transport out via proton antiport (periplasm)
   H+ [periplasm] + L-Leucine [cytosol] -> H+ [cytosol] + L-Leucine [periplasm]
   Genes: leuE [b1798] or yjeH [b4141]

337. L-leucine reversible transport via proton symport (periplasm)
   H+ [periplasm] + L-Leucine [periplasm] -> H+ [cytosol] + L-Leucine [cytosol]
   Genes: brnQ [b0401]

338. Melibiose transport in via symport (periplasm)
   H+ [periplasm] + Melibiose [periplasm] -> H+ [cytosol] + Melibiose [cytosol]
   Genes: melB [b4120] or lacY [b0343]

339. Melibiose transport in via antiport (periplasm)
   H+ [periplasm] + Melibiose [cytosol] -> H+ [cytosol] + Melibiose [periplasm]
   Genes: ydeA [b1528]

340. L-methionine transport via ABC system (periplasm)
   ATP [cytosol] + H2O [cytosol] + L-Methionine [periplasm] -> ADP [cytosol] + H+ [cytosol] + L-Methionine [cytosol] + Phosphate [cytosol]
   Genes: metQ [b0197] and metI [b0198] and metN [b0199]

341. L-methionine tranport out via proton antiport (periplasm)
   H+ [periplasm] + L-Methionine [cytosol] -> H+ [cytosol] + L-Methionine [periplasm]
   Genes: leuE [b1798] or yjeH [b4141]

342. L-serine via sodium symport (periplasm)
   Sodium [periplasm] + L-Serine [periplasm] -> Sodium [cytosol] + L-Serine [cytosol]
   Genes: sstT [b3089]

343. L-serine export via facilitated transport
   L-Serine [cytosol] -> L-Serine [periplasm]
   Genes: eamA [b1533]

344. L-serine reversible transport via proton symport (periplasm)
   H+ [periplasm] + L-Serine [periplasm] -> H+ [cytosol] + L-Serine [cytosol]
   Genes: sdaC [b2796] or tdcC [b3116]

345. Lactose transport via proton aniport (periplasm)
   H+ [periplasm] + Lactose [cytosol] -> H+ [cytosol] + Lactose [periplasm]
   Genes: setB [b2170] or ydeA [b1528] or setA [b0070]

346. Lactose transport via proton symport (periplasm)
   H+ [periplasm] + Lactose [periplasm] -> H+ [cytosol] + Lactose [cytosol]
   Genes: lacY [b0343]

347. Glycine betaine transport via ABC system (periplasm)
   ATP [cytosol] + Glycine betaine [periplasm] + H2O [cytosol] -> ADP [cytosol] + Glycine betaine [cytosol] + H+ [cytosol] + Phosphate [cytosol]
   Genes: (yehY [b2130] and osmF [b2131] and yehX [b2129] and yehW [b2128]) or (proX [b2679] and proV [b2677] and proW [b2678])

348. Glycine betaine transport via proton antiport (periplasm)
   Glycine betaine [cytosol] + H+ [periplasm] -> Glycine betaine [periplasm] + H+ [cytosol]
   Genes: emrE [b0543]

349. Glycine betaine transport via proton symport (periplasm)
   Glycine betaine [periplasm] + H+ [periplasm] -> Glycine betaine [cytosol] + H+ [cytosol]
   Genes: yeaV [b1801] or proP [b4111]

350. Spermidine transport via ABC system (periplasm), EC 3.6.3.31
   ATP [cytosol] + H2O [cytosol] + Spermidine [periplasm] -> ADP [cytosol] + H+ [cytosol] + Phosphate [cytosol] + Spermidine [cytosol]
   Genes: (potC [b1124] and potD [b1123] and potB [b1125] and potA [b1126]) or (ydcT [b1441] and ydcV [b1443] and ydcU [b1442] and ydcS [b1440])

351. Spermidine transport out via proton antiport (periplasm)
   H+ [periplasm] + Spermidine [cytosol] -> H+ [cytosol] + Spermidine [periplasm]
   Genes: mdtJ [b1600] and mdtI [b1599]

352. Manganese (Mn+2) transport in via proton symport (periplasm)
   H+ [periplasm] + Manganese [periplasm] -> H+ [cytosol] + Manganese [cytosol]
   Genes: mntH [b2392]

353. Manganese transport in via permease (no H+)
   Manganese [cytosol] -> Manganese [periplasm]
   Genes: mntP [b1821]

354. Uracil transport in via proton symport (periplasm)
   H+ [periplasm] + Uracil [periplasm] -> H+ [cytosol] + Uracil [cytosol]
   Genes: uraA [b2497] or rutG [b1006]

355. Uracil export via facillitated diffusion (periplasm)
   Uracil [cytosol] -> Uracil [periplasm]

356. Reduced glutathione via ABC system (periplasm)
   ATP [cytosol] + Reduced glutathione [periplasm] + H2O [cytosol] -> ADP [cytosol] + Reduced glutathione [cytosol] + H+ [cytosol] + Phosphate [cytosol]
   Genes: gsiA [b0829] and gsiC [b0831] and gsiB [b0830] and gsiD [b0832]

357. Glutathione export via ABC system (cytoplasm to periplasm)
   ATP [cytosol] + Reduced glutathione [cytosol] + H2O [cytosol] -> ADP [cytosol] + Reduced glutathione [periplasm] + H+ [cytosol] + Phosphate [cytosol]
   Genes: cydC [b0886] and cydD [b0887]

358. Guanosine transport in via proton symport (periplasm)
   Guanosine [periplasm] + H+ [periplasm] -> Guanosine [cytosol] + H+ [cytosol]
   Genes: nupG [b2964]

359. Guanosine transport out via proton antiport (periplasm)
   Guanosine [cytosol] + H+ [periplasm] -> Guanosine [periplasm] + H+ [cytosol]
   Genes: nepI [b3662]

360. L-phenylalanine reversible transport via proton symport (periplasm)
   H+ [periplasm] + L-Phenylalanine [periplasm] <-> H+ [cytosol] + L-Phenylalanine [cytosol]
   Genes: pheP [b0576] or aroP [b0112]

361. L-phenylalanine transport out (periplasm)
   L-Phenylalanine [cytosol] -> L-Phenylalanine [periplasm]
   Genes: yddG [b1473]

362. Glycine transport in via sodium symport (periplasm)
   Glycine [periplasm] + Sodium [periplasm] -> Glycine [cytosol] + Sodium [cytosol]
   Genes: yaaJ [b0007]

363. Glycine transport via facillitated diffusion
   Glycine [cytosol] <-> Glycine [periplasm]
   Genes: glpF [b3927]

364. Glycine transport in via proton symport (periplasm)
   Glycine [periplasm] + H+ [periplasm] -> Glycine [cytosol] + H+ [cytosol]
   Genes: yeaV [b1801] or cycA [b4208]

365. Quorum signal AI-2 exporter
   (2R,4S)-2-methyl-2,3,3,4-tetrahydroxytetrahydrofuran [cytosol] -> (2R,4S)-2-methyl-2,3,3,4-tetrahydroxytetrahydrofuran [periplasm]
   Genes: tqsA [b1601]

366. Autoinducer-2 ABC transporter
   ATP [cytosol] + H2O [cytosol] + (2R,4S)-2-methyl-2,3,3,4-tetrahydroxytetrahydrofuran [periplasm] -> ADP [cytosol] + H+ [cytosol] + (2R,4S)-2-methyl-2,3,3,4-tetrahydroxytetrahydrofuran [cytosol] + Phosphate [cytosol]
   Genes: lsrD [b1515] and lsrB [b1516] and lsrA [b1513] and lsrC [b1514]